PS_utrecht_gapfilled_RCH2-oxoglutarate (NJPBioInfoProjects/bf768_final_project_psimiae_database): Fatty Acid Degradation
Organism: an organism or community that the file does not name
12 reactions and 40 genes.
The model file names no subsystems; reactions are grouped by the subsystem or pathway that their identifiers have in BiGG, VMH, KEGG or MetaCyc, so a group may be only a fragment of its pathway.

1. Acetyl-CoA:acetyl-CoA C-acetyltransferase, EC 2.3.1.9
   2 Acetyl-CoA → CoA + Acetoacetyl-CoA  (cytosol)
   Genes: (PS417_21220 and PS417_10515 and PS417_13855 and PS417_15175 and PS417_19210 and PS417_03145) or PS417_07580
   Rhea 21039; KEGG R00238; MetaNetX MNXR95194

2. (S)-3-Hydroxybutanoyl-CoA:NAD+ oxidoreductase, EC 1.1.1.211, 1.1.1.35
   Acetoacetyl-CoA + H+ + NADH → NAD + (S)-3-Hydroxybutyryl-CoA  (cytosol)
   Rhea 30802; KEGG R01975; MetaNetX MNXR100541

3. (S)-3-Hydroxybutanoyl-CoA hydro-lyase, EC 4.2.1.-, 4.2.1.55, 4.2.1.17
   (S)-3-Hydroxybutyryl-CoA → H2O + Crotonyl-CoA  (cytosol)
   Genes: PS417_12870 and PS417_21195 and PS417_11445 and PS417_08535 and PS417_10680 and PS417_19590 and PS417_07030 and PS417_13845 and PS417_22625
   Rhea 26561; KEGG R03026; MetaNetX MNXR97883

4. Butanoyl-CoA:oxygen 2-oxidoreductase, EC 1.3.8.1, 1.3.99.3, 1.3.3.6, 1.3.99.2, 1.3.99.-
   Crotonyl-CoA + FADH2 → FAD + H+ + Butyryl-CoA  (cytosol)
   Genes: PS417_15190 and PS417_17925 and PS417_16815 and PS417_14930 and PS417_18905 and PS417_16990 and PS417_16810 and PS417_25975 and PS417_13840 and PS417_25960 and PS417_13850 and PS417_24590 and PS417_14510 and PS417_14420 and PS417_19585 and PS417_25965 and PS417_01080 and PS417_04135 and PS417_10685 and PS417_00580 and PS417_09185 and PS417_20795 and PS417_02170 and PS417_16045
   Rhea 30734, 24007; KEGG R01175; MetaNetX MNXR95302

5. Lauroyl-CoA:(acceptor) 2,3-oxidoreductase, EC 1.3.3.6, 1.3.99.13, 1.3.99.3, 1.3.99.-
   FAD + H+ + Lauroyl-CoA ⇌ FADH2 + (2E)-Dodecenoyl-CoA  (cytosol)
   Genes: PS417_15190 and PS417_17925 and PS417_16815 and PS417_18905 and PS417_14930 and PS417_16990 and PS417_16810 and PS417_25975 and PS417_13840 and PS417_25960 and PS417_13850 and PS417_24590 and PS417_14510 and PS417_14420 and PS417_19585 and PS417_25965 and PS417_01080 and PS417_10685 and PS417_04135 and PS417_00580 and PS417_09185 and PS417_20795 and PS417_02170 and PS417_16045
   Rhea 31042; KEGG R03857; MetaNetX MNXR95299

6. Decanoyl-CoA:(acceptor) 2,3-oxidoreductase, EC 1.3.3.6, 1.3.99.13, 1.3.99.3, 1.3.99.-
   FAD + H+ + Decanoyl-CoA ⇌ FADH2 + (2E)-Decenoyl-CoA  (cytosol)
   Genes: PS417_15190 and PS417_17925 and PS417_16815 and PS417_14930 and PS417_18905 and PS417_16990 and PS417_16810 and PS417_25975 and PS417_13840 and PS417_25960 and PS417_13850 and PS417_24590 and PS417_14510 and PS417_14420 and PS417_19585 and PS417_25965 and PS417_01080 and PS417_04135 and PS417_10685 and PS417_00580 and PS417_09185 and PS417_20795 and PS417_02170 and PS417_16045
   Rhea 28357; KEGG R04754; MetaNetX MNXR109095

7. Glutaryl-CoA:(acceptor) 2,3-oxidoreductase (decarboxylating), EC 1.3.99.7
   FAD + H+ + Glutaryl-CoA → CO2 + Crotonyl-CoA + FADH2  (cytosol)
   Genes: PS417_15190 and PS417_17925 and PS417_16815 and PS417_18905 and PS417_14930 and PS417_16990 and PS417_16810 and PS417_25975 and PS417_13840 and PS417_25960 and PS417_13850 and PS417_24590 and PS417_14510 and PS417_14420 and PS417_19585 and PS417_25965 and PS417_01080 and PS417_10685 and PS417_04135 and PS417_00580 and PS417_09185 and PS417_20795 and PS417_02170 and PS417_16045
   Rhea 30850, 13392; KEGG R02487; MetaNetX MNXR100293

8. Tetradecanoyl-CoA:(acceptor) 2,3-oxidoreductase, EC 1.3.3.6, 1.3.99.13, 1.3.99.3, 1.3.99.-
   FAD + H+ + Myristoyl-CoA ⇌ FADH2 + (2E)-Tetradecenoyl-CoA  (cytosol)
   Genes: PS417_15190 and PS417_17925 and PS417_16815 and PS417_18905 and PS417_14930 and PS417_16990 and PS417_16810 and PS417_25975 and PS417_13840 and PS417_25960 and PS417_13850 and PS417_24590 and PS417_14510 and PS417_14420 and PS417_19585 and PS417_25965 and PS417_01080 and PS417_10685 and PS417_04135 and PS417_00580 and PS417_09185 and PS417_20795 and PS417_02170 and PS417_16045
   Rhea 28361; KEGG R03990; MetaNetX MNXR95300

9. Palmitoyl-CoA:oxygen 2-oxidoreductase, EC 1.3.8.9, 1.3.99.3, 1.3.99.13, 1.3.3.6, 1.3.99.-
   FAD + H+ + Palmitoyl-CoA ⇌ FADH2 + (2E)-Hexadecenoyl-CoA  (cytosol)
   Genes: PS417_15190 and PS417_17925 and PS417_16815 and PS417_18905 and PS417_14930 and PS417_16990 and PS417_16810 and PS417_25975 and PS417_13840 and PS417_25960 and PS417_13850 and PS417_24590 and PS417_14510 and PS417_14420 and PS417_19585 and PS417_25965 and PS417_01080 and PS417_10685 and PS417_04135 and PS417_00580 and PS417_09185 and PS417_20795 and PS417_02170 and PS417_16045
   Rhea 30750; KEGG R01279; MetaNetX MNXR95301

10. Hexanoyl-CoA:(acceptor) 2,3-oxidoreductase, EC 1.3.8.1, 1.3.99.3, 1.3.99.13, 1.3.3.6, 1.3.99.-
   FAD + H+ + Hexanoyl-CoA ⇌ FADH2 + (2E)-Hexenoyl-CoA  (cytosol)
   Genes: PS417_15190 and PS417_17925 and PS417_16815 and PS417_14930 and PS417_18905 and PS417_16990 and PS417_16810 and PS417_25975 and PS417_13840 and PS417_25960 and PS417_13850 and PS417_24590 and PS417_14510 and PS417_14420 and PS417_19585 and PS417_25965 and PS417_01080 and PS417_04135 and PS417_10685 and PS417_00580 and PS417_09185 and PS417_20795 and PS417_02170 and PS417_16045
   Rhea 31210; KEGG R04751; MetaNetX MNXR109093

11. Octanoyl-CoA:oxygen 2-oxidoreductase, EC 1.3.3.6, 1.3.99.13, 1.3.99.3, 1.3.99.-
   FAD + H+ + Octanoyl-CoA ⇌ FADH2 + (2E)-Octenoyl-CoA  (cytosol)
   Genes: PS417_15190 and PS417_17925 and PS417_16815 and PS417_18905 and PS417_14930 and PS417_16990 and PS417_16810 and PS417_25975 and PS417_13840 and PS417_25960 and PS417_13850 and PS417_24590 and PS417_14510 and PS417_14420 and PS417_19585 and PS417_25965 and PS417_01080 and PS417_10685 and PS417_04135 and PS417_00580 and PS417_09185 and PS417_20795 and PS417_02170 and PS417_16045
   Rhea 30946; KEGG R03777; MetaNetX MNXR95304

12. acyl-CoA dehydrogenase (octanoyl-CoA)
   (2E)-Octenoyl-CoA + NADH + H+ → Octanoyl-CoA + NAD  (cytosol)
   MetaNetX MNXR95310

Genes: PS417_21220, PS417_10515, PS417_13855, PS417_15175, PS417_19210, PS417_03145, PS417_07580, PS417_12870, PS417_21195, PS417_11445, PS417_08535, PS417_10680, PS417_19590, PS417_07030, PS417_13845, PS417_22625, PS417_15190, PS417_17925, PS417_16815, PS417_18905, PS417_14930, PS417_16990, PS417_16810, PS417_25975, PS417_13840, PS417_25960, PS417_13850, PS417_24590, PS417_14510, PS417_14420, PS417_19585, PS417_25965, PS417_01080, PS417_10685, PS417_04135, PS417_00580, PS417_09185, PS417_20795, PS417_02170, PS417_16045